# Nucleotide metabolism - Streptobacillus moniliformis
KEGG pathway smf01232
Organism: Streptobacillus moniliformis (Prokaryotes > Bacteria > Fusobacteriota > Streptobacillus)
The steps and any description are KEGG's general ones. This genome's genes are matched to them by orthology.
Only part of this genome's gene assignments is listed here.
Class: Pathway map

Guanine ribonucleotide biosynthesis, IMP => GDP,GTP (module M00050, partly present)
1) IMP => Xanthosine 5'-phosphate. IMP + NAD+ + H2O <=> Xanthosine 5'-phosphate + NADH + H+ (R01130, EC 1.1.1.205). Catalysed by IMP dehydrogenase: Smon_0948.
2) Xanthosine 5'-phosphate => GMP. ATP + Xanthosine 5'-phosphate + Ammonia <=> AMP + Diphosphate + GMP (R01230, EC 6.3.5.2). Catalysed by GMP synthase (glutamine-hydrolysing): Smon_1423. Alternatively: ATP + Xanthosine 5'-phosphate + L-Glutamine + H2O <=> AMP + Diphosphate + GMP + L-Glutamate (R01231, EC 6.3.5.2). Catalysed by GMP synthase (glutamine-hydrolysing): Smon_1423.
3) GMP <=> GDP. ATP + GMP <=> ADP + GDP (R00332, EC 2.7.4.8). Catalysed by guanylate kinase: Smon_0483.
4) GDP <=> GTP. Reaction R00330.

Deoxyribonucleotide biosynthesis, ADP/GDP/CDP/UDP => dATP/dGTP/dCTP/dUTP (module M00053, partly present)
1) ADP => dADP. dADP + Thioredoxin disulfide + H2O <=> Thioredoxin + ADP (R02017, EC 1.17.4.1). Catalysed by ribonucleoside-diphosphate reductase alpha chain: Smon_0541; ribonucleoside-diphosphate reductase beta chain: Smon_0542.
2) dADP <=> dATP. Reaction R01137.
3) New starting compound: GDP => dGDP. dGDP + Thioredoxin disulfide + H2O <=> GDP + Thioredoxin (R02019, EC 1.17.4.1). Catalysed by ribonucleoside-diphosphate reductase alpha chain: Smon_0541; ribonucleoside-diphosphate reductase beta chain: Smon_0542.
4) dGDP <=> dGTP. Reaction R01857.
5) New starting compound: CDP => dCDP. dCDP + Thioredoxin disulfide + H2O <=> Thioredoxin + CDP (R02024, EC 1.17.4.1). Catalysed by ribonucleoside-diphosphate reductase alpha chain: Smon_0541; ribonucleoside-diphosphate reductase beta chain: Smon_0542.
6) dCDP <=> dCTP. Reaction R02326.
7) New starting compound: UDP <=> dUDP. dUDP + Thioredoxin disulfide + H2O <=> Thioredoxin + UDP (R02018, EC 1.17.4.1). Catalysed by ribonucleoside-diphosphate reductase alpha chain: Smon_0541; ribonucleoside-diphosphate reductase beta chain: Smon_0542.
8) dUDP <=> dUTP. Reaction R02331.

Adenine ribonucleotide degradation, AMP => Urate (module M00958, partly present)
1) AMP => IMP. Reaction R00181.
2) IMP => Inosine. IMP + H2O <=> Inosine + Orthophosphate (R01126, EC 3.1.3.5). Catalysed by 5'-nucleotidase / UDP-sugar diphosphatase: Smon_0538.
3) From the substrate of step 1: AMP => Adenosine. AMP + H2O <=> Adenosine + Orthophosphate (R00183, EC 3.1.3.5). Catalysed by 5'-nucleotidase / UDP-sugar diphosphatase: Smon_0538.
4) Adenosine => Inosine. Adenosine + H2O <=> Inosine + Ammonia (R01560, EC 3.5.4.4). Catalysed by adenosine deaminase: Smon_1214; purine-nucleoside/S-methyl-5'-thioadenosine phosphorylase / adenosine deaminase: Smon_0621.
5) Inosine <=> Hypoxanthine. Inosine + Orthophosphate <=> Hypoxanthine + alpha-D-Ribose 1-phosphate (R01863, EC 2.4.2.1). Catalysed by purine-nucleoside phosphorylase: Smon_0760; purine-nucleoside phosphorylase: Smon_0510; purine-nucleoside/S-methyl-5'-thioadenosine phosphorylase / adenosine deaminase: Smon_0621.
6) Hypoxanthine => Xanthine. Reaction R01768 or R01769.
7) Xanthine => Urate. Reaction R02103 or R02107.

Adenine ribonucleotide biosynthesis, IMP => ADP,ATP (module M00049, partly present)
1) IMP => N6-(1,2-Dicarboxyethyl)-AMP. GTP + IMP + L-Aspartate <=> GDP + Orthophosphate + N6-(1,2-Dicarboxyethyl)-AMP (R01135, EC 6.3.4.4). Catalysed by adenylosuccinate synthase: Smon_0330.
2) N6-(1,2-Dicarboxyethyl)-AMP => AMP. N6-(1,2-Dicarboxyethyl)-AMP <=> Fumarate + AMP (R01083, EC 4.3.2.2). Catalysed by adenylosuccinate lyase: Smon_0331.
3) AMP <=> ADP. ATP + AMP <=> 2 ADP (R00127, EC 2.7.4.3). Catalysed by adenylate kinase: Smon_1344.
4) ADP <=> ATP. Reaction R00331.

Pyrimidine ribonucleotide biosynthesis, UMP => UDP/UTP,CDP/CTP (module M00052, partly present)
1) UMP <=> UDP. ATP + UMP <=> ADP + UDP (R00158, EC 2.7.4.22). Catalysed by uridylate kinase: Smon_0215.
2) UDP <=> UTP. Reaction R00156.
3) UTP => CTP. ATP + UTP + Ammonia <=> ADP + Orthophosphate + CTP (R00571, EC 6.3.4.2). Catalysed by CTP synthase: Smon_0040. Alternatively: ATP + UTP + L-Glutamine + H2O <=> ADP + Orthophosphate + CTP + L-Glutamate (R00573, EC 6.3.4.2). Catalysed by CTP synthase: Smon_0040.
4) CTP <=> CDP. Reaction R00570.

Pyrimidine deoxyribonucleotide biosynthesis, UDP => dTTP (module M00938, partly present)
1) UDP <=> dUDP. Reaction R02018 (Smon_0541, Smon_0542), as in step 7 of module M00053.
2) dUDP <=> dUTP. Reaction R02331.
3) dUTP => dUMP. dUTP + H2O <=> dUMP + Diphosphate (R02100, EC 3.6.1.23). Catalysed by dUTP diphosphatase: Smon_0589.
4) dUMP => dTMP. Reaction R02101 or R06613.
5) dTMP => dTDP. ATP + dTMP <=> ADP + dTDP (R02094, EC 2.7.4.9). Catalysed by dTMP kinase: Smon_1069.
6) dTDP <=> dTTP. Reaction R02093.

Guanine ribonucleotide degradation, GMP => Urate (module M00959, partly present)
1) GMP => Guanosine. GMP + H2O <=> Guanosine + Orthophosphate (R01227, EC 3.1.3.5). Catalysed by 5'-nucleotidase / UDP-sugar diphosphatase: Smon_0538.
2) Guanosine <=> Guanine. Guanosine + Orthophosphate <=> Guanine + alpha-D-Ribose 1-phosphate (R02147, EC 2.4.2.1). Catalysed by purine-nucleoside phosphorylase: Smon_0760; purine-nucleoside phosphorylase: Smon_0510; purine-nucleoside/S-methyl-5'-thioadenosine phosphorylase / adenosine deaminase: Smon_0621.
3) Guanine => Xanthine. Reaction R01676.
4) Xanthine => Urate. Reaction R02103 or R02107.

Further reactions
Adenine <=> AMP. AMP + Diphosphate <=> Adenine + 5-Phospho-alpha-D-ribose 1-diphosphate (R00190, EC 2.4.2.7). Catalysed by adenine phosphoribosyltransferase: Smon_0377.
Hypoxanthine => IMP. IMP + Diphosphate <=> Hypoxanthine + 5-Phospho-alpha-D-ribose 1-diphosphate (R01132, EC 2.4.2.8). Catalysed by hypoxanthine phosphoribosyltransferase: Smon_0329.
dGTP => Deoxyguanosine. dGTP + H2O <=> Deoxyguanosine + Triphosphate (R01856, EC 3.1.5.1). Catalysed by dGTPase: Smon_0993.
dGMP => Deoxyguanosine. dGMP + H2O <=> Deoxyguanosine + Orthophosphate (R01968, EC 3.1.3.5). Catalysed by 5'-nucleotidase / UDP-sugar diphosphatase: Smon_0538.
Deoxyguanosine <=> Guanine. Deoxyguanosine + Orthophosphate <=> Guanine + 2-Deoxy-D-ribose 1-phosphate (R01969, EC 2.4.2.1). Catalysed by purine-nucleoside phosphorylase: Smon_0760; purine-nucleoside phosphorylase: Smon_0510.
Guanine => GMP. GMP + Diphosphate <=> Guanine + 5-Phospho-alpha-D-ribose 1-diphosphate (R01229, EC 2.4.2.8). Catalysed by hypoxanthine phosphoribosyltransferase: Smon_0329.
dGMP <=> dGDP. ATP + dGMP <=> ADP + dGDP (R02090, EC 2.7.4.8). Catalysed by guanylate kinase: Smon_0483.
Uracil => UMP. UMP + Diphosphate <=> Uracil + 5-Phospho-alpha-D-ribose 1-diphosphate (R00966, EC 2.4.2.9). Catalysed by uracil phosphoribosyltransferase: Smon_0525.
UMP => Uridine. UMP + H2O <=> Uridine + Orthophosphate (R00963, EC 3.1.3.5). Catalysed by 5'-nucleotidase / UDP-sugar diphosphatase: Smon_0538.
Uridine => UMP. ATP + Uridine <=> ADP + UMP (R00964, EC 2.7.1.48). Catalysed by uridine kinase: Smon_0315.
Uridine => UMP. GTP + Uridine <=> GDP + UMP (R00968, EC 2.7.1.48). Catalysed by uridine kinase: Smon_0315.
Uridine <=> Uracil. Uridine + Orthophosphate <=> Uracil + alpha-D-Ribose 1-phosphate (R01876, EC 2.4.2.2). Catalysed by pyrimidine-nucleoside phosphorylase: Smon_0508.
CMP => Cytidine. CMP + H2O <=> Cytidine + Orthophosphate (R00511, EC 3.1.3.5). Catalysed by 5'-nucleotidase / UDP-sugar diphosphatase: Smon_0538.
Cytidine => CMP. ATP + Cytidine <=> ADP + CMP (R00513, EC 2.7.1.48). Catalysed by uridine kinase: Smon_0315.
CMP <=> CDP. ATP + CMP <=> ADP + CDP (R00512, EC 2.7.4.25). Catalysed by CMP/dCMP kinase: Smon_0934.
Cytidine => CMP. GTP + Cytidine <=> GDP + CMP (R00517, EC 2.7.1.48). Catalysed by uridine kinase: Smon_0315.
Cytidine => Uridine. Cytidine + H2O <=> Uridine + Ammonia (R01878, EC 3.5.4.5). Catalysed by cytidine deaminase: Smon_0511.
Cytidine <=> Cytosine. Cytidine + Orthophosphate <=> Cytosine + alpha-D-Ribose 1-phosphate (R02296, EC 2.4.2.2). Catalysed by pyrimidine-nucleoside phosphorylase: Smon_0508.
dCMP => dUMP. dCMP + H2O <=> dUMP + Ammonia (R01663, EC 3.5.4.12). Catalysed by dCMP deaminase: Smon_0918.
dUMP => dUDP. ATP + dUMP <=> ADP + dUDP (R02098, EC 2.7.4.9). Catalysed by dTMP kinase: Smon_1069.
dUMP => Deoxyuridine. dUMP + H2O <=> Deoxyuridine + Orthophosphate (R02102, EC 3.1.3.5). Catalysed by 5'-nucleotidase / UDP-sugar diphosphatase: Smon_0538.
Deoxyuridine => dUMP. ATP + Deoxyuridine <=> ADP + dUMP (R02099, EC 2.7.1.21). Catalysed by thymidine kinase: Smon_0750.
dCMP => Deoxycytidine. dCMP + H2O <=> Deoxycytidine + Orthophosphate (R01664, EC 3.1.3.5). Catalysed by 5'-nucleotidase / UDP-sugar diphosphatase: Smon_0538.
dCMP <=> dCDP. ATP + dCMP <=> ADP + dCDP (R01665, EC 2.7.4.25). Catalysed by CMP/dCMP kinase: Smon_0934.
Deoxycytidine => Deoxyuridine. Deoxycytidine + H2O <=> Deoxyuridine + Ammonia (R02485, EC 3.5.4.5). Catalysed by cytidine deaminase: Smon_0511.
dTMP => Thymidine. dTMP + H2O <=> Thymidine + Orthophosphate (R01569, EC 3.1.3.5). Catalysed by 5'-nucleotidase / UDP-sugar diphosphatase: Smon_0538.
Thymidine => dTMP. ATP + Thymidine <=> ADP + dTMP (R01567, EC 2.7.1.21). Catalysed by thymidine kinase: Smon_0750.
Thymidine <=> Thymine. Thymidine + Orthophosphate <=> Thymine + 2-Deoxy-D-ribose 1-phosphate (R01570, EC 2.4.2.2). Catalysed by pyrimidine-nucleoside phosphorylase: Smon_0508.
dTTP => dTMP. dTTP + H2O <=> dTMP + Diphosphate (R11323, EC 3.6.1.-). Catalysed by nucleoside triphosphate pyrophosphatase: Smon_0759.
Adenosine <=> Adenine. Adenosine + Orthophosphate <=> Adenine + alpha-D-Ribose 1-phosphate (R01561, EC 2.4.2.1). Catalysed by purine-nucleoside phosphorylase: Smon_0760; purine-nucleoside phosphorylase: Smon_0510; purine-nucleoside/S-methyl-5'-thioadenosine phosphorylase / adenosine deaminase: Smon_0621.
Xanthine => Xanthosine 5'-phosphate. Xanthosine 5'-phosphate + Diphosphate <=> Xanthine + 5-Phospho-alpha-D-ribose 1-diphosphate (R02142, EC 2.4.2.8). Catalysed by hypoxanthine phosphoribosyltransferase: Smon_0329.
Xanthosine 5'-phosphate => Xanthosine. Xanthosine 5'-phosphate + H2O <=> Xanthosine + Orthophosphate (R02719, EC 3.1.3.5). Catalysed by 5'-nucleotidase / UDP-sugar diphosphatase: Smon_0538.
Xanthosine <=> Xanthine. Xanthosine + Orthophosphate <=> Xanthine + alpha-D-Ribose 1-phosphate (R02297, EC 2.4.2.1). Catalysed by purine-nucleoside phosphorylase: Smon_0760; purine-nucleoside phosphorylase: Smon_0510.
ATP => dATP. ATP + Formate <=> dATP + CO2 + H2O (R11634, EC 1.1.98.6). Catalysed by ribonucleoside-triphosphate reductase (formate): Smon_1233.
GTP => dGTP. GTP + Formate <=> dGTP + CO2 + H2O (R11633, EC 1.1.98.6). Catalysed by ribonucleoside-triphosphate reductase (formate): Smon_1233.
UTP => UMP. UTP + H2O <=> UMP + Diphosphate (R00662, EC 3.6.1.-). Catalysed by nucleoside triphosphate pyrophosphatase: Smon_0759.
UTP => dUTP. UTP + Formate <=> dUTP + CO2 + H2O (R11635, EC 1.1.98.6). Catalysed by ribonucleoside-triphosphate reductase (formate): Smon_1233.
CTP => CMP. CTP + H2O <=> CMP + Diphosphate (R00515, EC 3.6.1.-). Catalysed by nucleoside triphosphate pyrophosphatase: Smon_0759.
CTP => dCTP. CTP + Formate <=> dCTP + CO2 + H2O (R11636, EC 1.1.98.6). Catalysed by ribonucleoside-triphosphate reductase (formate): Smon_1233.
XTP => Xanthosine 5'-phosphate. XTP + H2O <=> Xanthosine 5'-phosphate + Diphosphate (R02720, EC 3.6.1.66). Catalysed by XTP/dITP diphosphohydrolase: Smon_1118.
dITP => 2'-Deoxyinosine 5'-phosphate. dITP + H2O <=> 2'-Deoxyinosine 5'-phosphate + Diphosphate (R03531, EC 3.6.1.66). Catalysed by XTP/dITP diphosphohydrolase: Smon_1118.
2'-Deoxyinosine 5'-phosphate => Deoxyinosine. 2'-Deoxyinosine 5'-phosphate + H2O <=> Deoxyinosine + Orthophosphate (R12958, EC 3.1.3.5). Catalysed by 5'-nucleotidase / UDP-sugar diphosphatase: Smon_0538.
Deoxyinosine <=> Hypoxanthine. Deoxyinosine + Orthophosphate <=> Hypoxanthine + 2-Deoxy-D-ribose 1-phosphate (R02748, EC 2.4.2.1). Catalysed by purine-nucleoside phosphorylase: Smon_0760; purine-nucleoside phosphorylase: Smon_0510.
dAMP <=> dADP. ATP + dAMP <=> ADP + dADP (R01547, EC 2.7.4.3). Catalysed by adenylate kinase: Smon_1344.
dAMP => Deoxyadenosine. dAMP + H2O <=> Deoxyadenosine + Orthophosphate (R02088, EC 3.1.3.5). Catalysed by 5'-nucleotidase / UDP-sugar diphosphatase: Smon_0538.
Deoxyadenosine => Deoxyinosine. Deoxyadenosine + H2O <=> Deoxyinosine + Ammonia (R02556, EC 3.5.4.4). Catalysed by adenosine deaminase: Smon_1214.
Deoxyadenosine <=> Adenine. Deoxyadenosine + Orthophosphate <=> Adenine + 2-Deoxy-D-ribose 1-phosphate (R02557, EC 2.4.2.1). Catalysed by purine-nucleoside phosphorylase: Smon_0760; purine-nucleoside phosphorylase: Smon_0510.
